EMBL GEMs Lactobacillus intestinalis DSM 6629: Carbohydrates and related molecules
Organism: Lactobacillus intestinalis DSM 6629
11 reactions and 6 genes.
The model file names no subsystems; reactions are grouped by the subsystem or pathway that their identifiers have in BiGG, VMH, KEGG or MetaCyc, so a group may be only a fragment of its pathway.

1. Arabinose reductase, EC 1.1.1.2, 1.1.1.21
   L-Arabinose + H+ + NADPH <-> NADP+ + L Arabinitol  (cytosol)
   Genes: KBW87_RS00230 [WP_057809623_1]

2. Beta glucosidase  cellobiose, EC 3.2.1.21, 3.2.1.74
   H2O + Cellobiose -> 2 D-Glucose  (extracellular space)
   Genes: KBW87_RS04495 [WP_057811292_1]

3. Beta glucosidase  methyl alpha D glucoside, EC 3.2.1.21
   H2O + Alpha Methyl D glucoside -> D-Glucose + Methanol  (extracellular space)
   Genes: KBW87_RS04495 [WP_057811292_1]

4. Beta glucosidase, EC 3.2.1.21
   H2O + Beta Methylglucoside -> D-Glucose + Methanol  (extracellular space)
   Genes: KBW87_RS04495 [WP_057811292_1]

5. Glyoxalate carboligase, EC 4.1.1.47
   2 Glyoxylate + H+ -> CO2 + 2 Hydroxy 3 oxopropanoate  (cytosol)
   Genes: spxB [WP_057809086_1]

6. 2 hydroxy 3 oxopropionate reductase  NAD, EC 1.1.1, 1.1.1.60
   (R)-Glycerate + NAD+ <-> H+ + NADH + 2 Hydroxy 3 oxopropanoate  (cytosol)

7. Gluconokinase, EC 2.7.1.12
   ATP + D Gluconate -> 6-Phospho-D-gluconate + ADP + H+  (cytosol)
   Genes: KBW87_RS01760 [WP_057809276_1]

8. Maltodextrin glucosidase  dextrin
   2 H2O + Dextrin -> 2 D-Glucose  (cytosol)
   Genes: KBW87_RS04510 [WP_057809779_1]

9. B phosphoglucomutase, EC 5.4.2.6
   Beta D glucose 6 phosphate <-> Beta D Glucose 1 phosphate  (cytosol)
   Genes: pgmB [WP_057809945_1]

10. Salicin 6 phosphate glucohydrolase, EC 3.2.1.86
   H2O + Salicin 6-phosphate -> D-Glucose 6-phosphate + 2 Hydroxymethyl phenol  (cytosol)
   Genes: KBW87_RS04495 [WP_057811292_1]

11. Succinate dehydrogenase
   FADH2 [cytosol] + 2 H+ [extracellular space] + Menaquinone 7 [cytosol] -> FAD [cytosol] + 2 H+ [cytosol] + Menaquinol 7 [cytosol]